Legionella_pneumophila_subsp._pneumophila_str._Philadelphia_1_SEED_model (yw595/SEED): Heme and Siroheme Biosynthesis
Organism: Legionella pneumophila subsp. pneumophila str. Philadelphia 1
9 reactions and 8 genes.

1. 5-Aminolevulinate hydro-lyase(adding 5-aminolevulinate and (rxn00029), EC 4.2.1.24
   2 5-Aminolevulinate -> 2 H2O + H+ + Porphobilinogen  (cytosol)
   Genes: peg.643

2. Porphobilinogen ammonia-lyase (polymerizing) (rxn00060), EC 4.3.1.8
   H2O + 4 Porphobilinogen -> 4 NH3 + Hydroxymethylbilane  (cytosol)
   Genes: peg.2683

3. Hydroxymethylbilane hydro-lyase(cyclizing) (rxn02264), EC 4.2.1.75
   Hydroxymethylbilane <-> H2O + UroporphyrinogenIII  (cytosol)
   Genes: peg.2684

4. Uroporphyrinogen-III carboxy-lyase (rxn02288), EC 4.1.1.37
   4 H+ + UroporphyrinogenIII <-> 4 CO2 + CoproporphyrinogenIII  (cytosol)
   Genes: peg.864

5. Coproporphyrinogen:oxygen oxidoreductase(decarboxylating) (rxn02303), EC 1.3.3.3
   O2 + 2 H+ + CoproporphyrinogenIII <-> 2 H2O + 2 CO2 + ProtoporphyrinogenIX  (cytosol)
   Genes: peg.2393

6. Uroporphyrinogen I carboxy-lyase (rxn03384), EC 4.1.1.37
   4 H+ + UroporphyrinogenI <-> 4 CO2 + CoproporphyrinogenI  (cytosol)
   Genes: peg.864

7. L-glutamate-semialdehyde: NADP+ (rxn06591), EC 1.2.1.70
   NADPH + H+ + L-Glutamyl-tRNA-Glu <-> NADP + L-Glutamate1-semialdehyde + tRNA-Glu  (cytosol)
   Genes: peg.70

8. (S)-4-Amino-5-oxopentanoate 4,5-aminomutase (rxn01629), EC 5.4.3.8
   5-Aminolevulinate <-> L-Glutamate1-semialdehyde  (cytosol)
   Genes: peg.350

9. Protoporphyrin ferro-lyase (rxn00224), EC 4.99.1.1
   Protoporphyrin + Fe2+ <-> Heme + 2 H+  (cytosol)
   Genes: peg.2025

Genes: peg.643, peg.2684, peg.864, peg.2683, peg.2393, peg.70, peg.2025, peg.350